One subsystem of A3R06 (sirno/niche_expansion_data), a genome-scale metabolic model of an organism or community that the file does not name: 6 reactions and 4 genes.
The model file names no subsystems; reactions are grouped by the subsystem or pathway that their identifiers have in BiGG, VMH, KEGG or MetaCyc, so a group may be only a fragment of its pathway.

- 3 H+ [cytosol] + Menaquinone 8 [cytosol] + Formate [periplasm] => Menaquinol 8 [cytosol] + CO2 [periplasm] + 2 H+ [periplasm]. Formate Dehydrogenase (menaquinone-8) (periplasm) 2 protons (EC 1.2.2.1), encoded by SEED_fig_6666666_289160_peg_2660.
- 2 Fe3+ [extracellular space] + Ubiquinol [cytosol] => 2 Fe2+ [extracellular space] + 2 H+ [extracellular space] + Ubiquinone [cytosol]. Quinon:iron(III) oxidoreductase, no gene assigned.
- 3 H+ [cytosol] + NADH [cytosol] + Ubiquinone [cytosol] => NAD+ [cytosol] + 2 H+ [extracellular space] + Ubiquinol [cytosol]. NADH dehydrogenase, encoded by SEED_fig_6666666_289160_peg_2228.
- H+ [cytosol] + Ferricytochrome c [cytosol] + Periplasmic cytochromes c type - reduced [periplasm] => H+ [periplasm] + Ferrocytochrome C [cytosol] + Periplasmic cytochromes c type oxidized [periplasm]. Periplasmic Cytochromes Intracellular cytochrome electron transfer (proton coupled, 1 H+ in), encoded by SEED_fig_6666666_289160_peg_2309.
- 3 H+ + NADH + Ferredoxin (reduced form 4:2) => 2 H2 + NAD+ + Ferredoxin (oxidized form 4:2) in the cytosol. Ferredoxin NADH linked hydrogenase, encoded by SEED_fig_6666666_289160_peg_2228 or SEED_fig_6666666_289160_peg_4102.
- 2 H2 + NADP+ + Ferredoxin (oxidized form 4:2) <=> 3 H+ + NADPH + Ferredoxin (reduced form 4:2) in the cytosol. Ferredoxin NADPH linked hydrogenase, encoded by SEED_fig_6666666_289160_peg_4102.

Genes: SEED_fig_6666666_289160_peg_2660, SEED_fig_6666666_289160_peg_2228, SEED_fig_6666666_289160_peg_4102, SEED_fig_6666666_289160_peg_2309

Subsystem: Energy Metabolism